Thiamine metabolism - Azoarcus olearius DQS-4
KEGG pathway aoa00730
Organism: Azoarcus olearius DQS-4 (Prokaryotes > Bacteria > Betaproteobacteria > Azoarcus)
Derived from the reference map by orthology, which does not show that the pathway is active here.
Class: Metabolism > Metabolism of cofactors and vitamins

Thiamine biosynthesis, prokaryotes, AIR (+ DXP/tyrosine) => TMP/TPP (module M00127, partly present):
(1) Sulfur-carrier protein => Adenylyl-[sulfur-carrier protein]. Reaction R07459. No gene is listed for this step.
(2) Adenylyl-[sulfur-carrier protein] => Thiocarboxy-[sulfur-carrier protein]. Reaction R07461. No gene is listed for this step.
(3) New starting compound: L-Tyrosine => Iminoglycine. Reaction R10246. No gene is listed for this step.
(4) 1-Deoxy-D-xylulose 5-phosphate + Iminoglycine + Thiocarboxy-[sulfur-carrier protein] => 2-[(2R,5Z)-2-Carboxy-4-methylthiazol-5(2H)-ylidene]ethyl phosphate. 1-Deoxy-D-xylulose 5-phosphate + Iminoglycine + Thiocarboxy-[sulfur-carrier protein] <=> 2-[(2R,5Z)-2-Carboxy-4-methylthiazol-5(2H)-ylidene]ethyl phosphate + Sulfur-carrier protein + 2 H2O (R10247, EC 2.8.1.10). Catalysed by thiazole synthase: dqs_4112.
(5) 2-[(2R,5Z)-2-Carboxy-4-methylthiazol-5(2H)-ylidene]ethyl phosphate => 2-(2-Carboxy-4-methylthiazol-5-yl)ethyl phosphate. Reaction R09977. No gene is listed for this step.
(6) New starting compound: Aminoimidazole ribotide => 4-Amino-2-methyl-5-(phosphooxymethyl)pyrimidine. Aminoimidazole ribotide + S-Adenosyl-L-methionine <=> 4-Amino-2-methyl-5-(phosphooxymethyl)pyrimidine + 5'-Deoxyadenosine + L-Methionine + Formate + CO (R03472, EC 4.1.99.17). Catalysed by phosphomethylpyrimidine synthase: dqs_0911.
(7) 4-Amino-2-methyl-5-(phosphooxymethyl)pyrimidine => 4-Amino-5-hydroxymethyl-2-methylpyrimidine diphosphate. ATP + 4-Amino-2-methyl-5-(phosphooxymethyl)pyrimidine <=> ADP + 4-Amino-5-hydroxymethyl-2-methylpyrimidine diphosphate (R04509, EC 2.7.4.7). Catalysed by hydroxymethylpyrimidine/phosphomethylpyrimidine kinase: dqs_3594, dqs_0912.
(8) 4-Amino-5-hydroxymethyl-2-methylpyrimidine diphosphate + 2-(2-Carboxy-4-methylthiazol-5-yl)ethyl phosphate => Thiamin monophosphate. 4-Amino-5-hydroxymethyl-2-methylpyrimidine diphosphate + 2-(2-Carboxy-4-methylthiazol-5-yl)ethyl phosphate <=> Thiamin monophosphate + Diphosphate + CO2 (R10712, EC 2.5.1.3). Catalysed by thiamine-phosphate pyrophosphorylase: dqs_3593.
(9) Thiamin monophosphate => Thiamin diphosphate. ATP + Thiamin monophosphate <=> ADP + Thiamin diphosphate (R00617, EC 2.7.4.16). Catalysed by thiamine-monophosphate kinase: dqs_0520.

Thiamine salvage pathway, HMP/HET => TMP (module M00899, partly present):
(1) 5-(2-Hydroxyethyl)-4-methylthiazole => 4-Methyl-5-(2-phosphooxyethyl)thiazole. Reaction R04448. No gene is listed for this step.
(2) New starting compound: 4-Amino-5-hydroxymethyl-2-methylpyrimidine => 4-Amino-2-methyl-5-(phosphooxymethyl)pyrimidine. ATP + 4-Amino-5-hydroxymethyl-2-methylpyrimidine <=> ADP + 4-Amino-2-methyl-5-(phosphooxymethyl)pyrimidine (R03471, EC 2.7.1.49). Catalysed by hydroxymethylpyrimidine/phosphomethylpyrimidine kinase: dqs_3594, dqs_0912.
(3) 4-Amino-2-methyl-5-(phosphooxymethyl)pyrimidine => 4-Amino-5-hydroxymethyl-2-methylpyrimidine diphosphate. Reaction R04509 (dqs_3594, dqs_0912), as in step 7 of module M00127.
(4) 4-Amino-5-hydroxymethyl-2-methylpyrimidine diphosphate + 4-Methyl-5-(2-phosphooxyethyl)thiazole => Thiamin monophosphate. 4-Amino-5-hydroxymethyl-2-methylpyrimidine diphosphate + 4-Methyl-5-(2-phosphooxyethyl)thiazole <=> Diphosphate + Thiamin monophosphate (R03223, EC 2.5.1.3). Catalysed by thiamine-phosphate pyrophosphorylase: dqs_3593.

Further reactions:
  Thiamin monophosphate => Thiamine. Thiamin monophosphate + H2O <=> Thiamine + Orthophosphate (R02135, EC 3.1.3.1, 3.1.3.100). Catalysed by alkaline phosphatase: dqs_3999; ribosome biogenesis GTPase / thiamine phosphate phosphatase: dqs_1639.
  Thiamin diphosphate => Thiamin monophosphate. Thiamin diphosphate + H2O <=> Thiamin monophosphate + Orthophosphate (R00615, EC 3.6.1.-). Catalysed by ribosome biogenesis GTPase / thiamine phosphate phosphatase: dqs_1639.
  Thiamin diphosphate => Thiamin triphosphate. Thiamin diphosphate + ADP <=> Thiamin triphosphate + AMP (R11319, EC 2.7.4.3). Catalysed by adenylate kinase: dqs_1596.
  D-Glyceraldehyde 3-phosphate + Pyruvate => 1-Deoxy-D-xylulose 5-phosphate. Pyruvate + D-Glyceraldehyde 3-phosphate <=> 1-Deoxy-D-xylulose 5-phosphate + CO2 (R05636, EC 2.2.1.7). Catalysed by 1-deoxy-D-xylulose-5-phosphate synthase: dqs_1313.
  [Enzyme]-cysteine + L-Cysteine => [Enzyme]-S-sulfanylcysteine. [Enzyme]-cysteine + L-Cysteine <=> [Enzyme]-S-sulfanylcysteine + L-Alanine (R07460, EC 2.8.1.7). Catalysed by cysteine desulfurase: dqs_0562, dqs_2171, dqs_2172.
